AGORA2 Bacillus cereus HuB4 4: Ascorbate and aldarate metabolism
Organism: Bacillus cereus HuB4 4
5 reactions and 8 genes.

- D-Galactarate -> 5-Dehydro-4-deoxy-D-glucarate + H2O in the cytosol. galactarate dehydratase (EC 4.2.1.42), encoded by IGM_RS10910 or WP_016097953.1 or IGM_RS02130 or IGM_RS14670 or IGM_RS06515. MetaNetX MNXR2498.
- 5-Dehydro-4-deoxy-D-glucarate + H+ -> 2,5-Dioxopentanoate + CO2 + H2O in the cytosol. 5-Dehydro-4-deoxy-D-glucarate hydro-lyase (decarboxylating), irreversible, encoded by WP_016098783.1.
- L-ascorbate + H+ <-> L-xylo-Hexulonolactone in the cytosol. L-gulono-1,4-lactone oxidase (EC 1.1.3.8), encoded by IGM_RS03220. MetaNetX MNXR93671.
- L-gulono-1,4-lactone + O2 -> Hydrogen peroxide + L-xylo-Hexulonolactone in the cytosol. L-gulono-1,4-lactone oxidase (EC 1.1.3.8), encoded by IGM_RS03220. MetaNetX MNXR5634.
- L-gulono-1,4-lactone + H2O <-> L-gulonate + H+ in the cytosol. L-Gulono-1,4-lactone lactonohydrolase, encoded by WP_001254069.1.

Genes: WP_016098783.1, IGM_RS10910, WP_016097953.1, IGM_RS02130, IGM_RS14670, IGM_RS06515, IGM_RS03220, WP_001254069.1